A KEGG organism pathway
Organism: Bacillus sp. HBCD-sjtu (Prokaryotes > Bacteria > Bacilli > Bacillus)
The steps and any description are KEGG's general ones. This genome's genes are matched to them by orthology.
Only part of this genome's gene assignments is listed here.

Reactions
- Malonyl-[acyl-carrier protein] => Malonyl-[acp] methyl ester. S-Adenosyl-L-methionine + Malonyl-[acyl-carrier protein] <=> S-Adenosyl-L-homocysteine + Malonyl-[acp] methyl ester (R09543, EC 2.1.1.197). Catalysed by malonyl-CoA O-methyltransferase: bioC (CU648_06990).
- Malonyl-[acp] methyl ester => 3-Ketoglutaryl-[acp] methyl ester. Malonyl-[acp] methyl ester + Malonyl-[acyl-carrier protein] <=> 3-Ketoglutaryl-[acp] methyl ester + CO2 + Acyl-carrier protein (R10115, EC 2.3.1.179). Catalysed by 3-oxoacyl-[acyl-carrier-protein] synthase II: fabF (CU648_20775).
- Glutaryl-[acp] methyl ester => 3-Ketopimeloyl-[acp] methyl ester. Glutaryl-[acp] methyl ester + Malonyl-[acyl-carrier protein] <=> 3-Ketopimeloyl-[acp] methyl ester + CO2 + Acyl-carrier protein (R10119, EC 2.3.1.179). Catalysed by 3-oxoacyl-[acyl-carrier-protein] synthase II: fabF.

This pathway is Biotin metabolism - Bacillus sp. HBCD-sjtu.
KEGG pathway bahb00780
Class: Metabolism > Metabolism of cofactors and vitamins

Modules complete in this genome
- Pimeloyl-ACP biosynthesis, BioC-BioH pathway, malonyl-ACP => pimeloyl-ACP (M00572)
